NausubeliERTm6 (maureencarey/paradigm): Alanine and Aspartate Metabolism
Organism: an organism or community that the file does not name
3 reactions and 1 gene.
The model file names no subsystems; reactions are grouped by the subsystem or pathway that their identifiers have in BiGG, VMH, KEGG or MetaCyc, so a group may be only a fragment of its pathway.

- 2-Oxoglutarate + L-Alanine → L-Glutamate + Pyruvate in the cytoplasm. L-alanine transaminase (EC 2.6.1.2), no gene assigned. Rhea 19456, 19453; KEGG R00258; MetaNetX MNXR95698.
- L-Alanine + Oxaloacetate → L-Aspartate + Pyruvate in the cytoplasm. E L-alanine-alpha-keto acid aminotransferase (EC 2.6.1.12), no gene assigned. KEGG R00400; MetaNetX MNXR96100.
- L-Aspartate + ATP + L-Glutamine + H2O → AMP + L-Asparagine + L-Glutamate + H+ + Diphosphate in the cytoplasm. Asparagine synthase (glutamine-hydrolysing) (EC 6.3.5.4), encoded by NESG_02381-t26_1-p1. Rhea 12228, 12230; KEGG R00578; MetaNetX MNXR96059.